One subsystem of 103621.21 (emmamglass/ProbioticsAndWomensHealth), a genome-scale metabolic model of Actinomyces urogenitalis: 4 reactions and 4 genes.
The model file names no subsystems; reactions are grouped by the subsystem or pathway that their identifiers have in BiGG, VMH, KEGG or MetaCyc, so a group may be only a fragment of its pathway.
Gene identifiers with a prefix, such as sti:Sthe_2803, appear to be sequence matches in KEGG and can belong to other species.

1. 5-Oxopent-3-ene-1,2,5-tricarboxylate carboxy-lyase, EC 4.1.1.68
   5-Carboxy-2-oxohept-3-enedioate + H+ → 2-Hydroxyhepta-2,4-dienedioate + CO2  (cytosol)
   Genes: sti:Sthe_2803

2. rxn02885, EC 5.3.2.M1, 5.3.3.-
   2-Oxohept-3-enedioate ⇌ 2-Hydroxyhepta-2,4-dienedioate  (cytosol)
   Genes: sti:Sthe_2803

3. 3,4-Dihydroxyphenylglycolaldehyde Reductase, EC 1.1.1.1
   3,4-Dihydroxymandelaldehyde + NADH + H+ ⇌ 3,4-Dihydroxyphenylethyleneglycol + NAD  (cytosol)
   Genes: blo:BL1090 or ret:RHE_CH00460 or sauo:BV401_09085

4. 4-Hydroxyphenylpyruvate:oxygen oxidoreductase (decarboxylating), EC 1.2.3.13
   2 p-hydroxyphenylpyruvate + O2 → 2 4-Hydroxyphenylacetate + 2 CO2  (cytosol)

Subsystem: Tyrosine metabolism